2014_09_17_deadends (marichards/methanococcus): Methane metabolism
Organism: an organism or community that the file does not name
14 reactions and 30 genes.
The model file names no subsystems; reactions are grouped by the subsystem or pathway that their identifiers have in BiGG, VMH, KEGG or MetaCyc, so a group may be only a fragment of its pathway.

1. (2R)-O-phospho-3-sulfolactate sulfo-lyase (rxn07307_c0), EC 4.4.1.19
   Sulfite + Phosphoenolpyruvate → 2R-Phosphosulfolactate  (cytosol)
   Genes: mmp0273

2. (R)-2-phospho-3-sulfolactate phosphohydrolase (rxn04036_c0), EC 3.1.3.71
   H2O + 2R-Phosphosulfolactate → H + Phosphate + (2R)-3-sulfolactate  (cytosol)
   Genes: mmp0161

3. D-Fructose-1,6-bisphosphate D-glyceraldehyde-3-phosphate-lyase (rxn00786_c0), EC 4.1.2.13
   D-fructose-1_6-bisphosphate ⇌ Glycerone-phosphate + Glyceraldehyde3-phosphate  (cytosol)
   Genes: mmp0293

4. D-Fructose-1,6-bisphosphate 1-phosphohydrolase (rxn00549_c0), EC 3.1.3.11
   H2O + D-fructose-1_6-bisphosphate ⇌ H + Phosphate + D-fructose-6-phosphate  (cytosol)
   Genes: mmp0317

5. rxn03899 (rxn03899_c0), EC 1.14.13.148, 1.14.13.8
   H2O + NAD + CH33NO → NADH + O2 + CH33N  (cytosol)
   Genes: unknown gene

6. sulfopyruvate carboxy-lyase (rxn04026_c0), EC 4.1.1.79
   H + 3-sulfopyruvate → CO2 + sulfoacetaldehyde  (cytosol)
   Genes: mmp0411 or mmp1689

7. 5-Methyl-5,6,7,8-tetrahydromethanopterin:2-mercaptoethanesulfonate (rxn03020_c0), EC 2.1.1.86
   5-Methyl-H4MPT [cytosol] + CoM [cytosol] + 2 Na [cytosol] ⇌ Methyl_CoM [cytosol] + H4MPT [cytosol] + 2 Na [extracellular space]
   Genes: mmp1560 and mmp1561 and mmp1562 and mmp1563 and mmp1564 and mmp1565 and mp1566 and mmp1567

8. Formylmethanofuran:5,6,7,8-tetrahydromethanopterin (rxn02431_c0), EC 2.3.1.101
   Methanofuran + 5-Formyl-H4MPT ⇌ H + H4MPT + Formylmethanofuran  (cytosol)
   Genes: mmp1609

9. 2-(Methylthio)ethanesulfonate:N-(7-thioheptanoyl)-3-O- (rxn03127_c0), EC 2.8.4.1
   Methyl_CoM + HTP ⇌ CoM-S-S-CoB + EX_Methane  (cytosol)
   Genes: mmp1555 and mmp1559 and mmp1558

10. Hydrogen:(acceptor) oxidoreductase (rxn06299_c0), EC 1.12.98.1
   H2 + Coenzyme_F420 ⇌ Reduced_coenzyme_F420  (cytosol)
   Genes: (mmp1382 and mmp1383 and mmp1384 and mmp1385) or (mmp0817 and mmp0818 and mmp0819 and mmp0820)

11. 5,10-Methylenetetrahydromethanopterin:coenzyme-F420 oxidoreductase (rxn03085_c0), EC 1.5.98.2, 1.5.99.11
   Reduced_coenzyme_F420 + 5_10-Methylenetetrahydromethanopterin ⇌ 5-Methyl-H4MPT + Coenzyme_F420  (cytosol)
   Genes: mmp0058

12. 5,10-Methylenetetrahydromethanopterin:coenzyme-F420 oxidoreductase (rxn03079_c0), EC 1.12.98.2, 1.5.98.1, 1.5.99.9
   H + Coenzyme_F420 + 5_10-Methylenetetrahydromethanopterin ⇌ Reduced_coenzyme_F420 + 5_10-Methenyltetrahydromethanopterin  (cytosol)
   Genes: mmp0372

13. 5,10-Methenyltetrahydromethanopterin 10-hydrolase (decyclizing) (rxn02480_c0), EC 3.5.4.27
   H2O + 5_10-Methenyltetrahydromethanopterin ⇌ H + 5-Formyl-H4MPT  (cytosol)
   Genes: mmp1191

14. Hydrogen:5,10-methenyltetrahydromethanopterin oxidoreductase (rxn06696_c0), EC 1.12.98.2
   H2 + 5_10-Methenyltetrahydromethanopterin ⇌ H + 5_10-Methylenetetrahydromethanopterin  (cytosol)
   Genes: mmp0127

Genes: mmp0273, mmp0293, mmp1560, mmp1561, mmp1562, mmp1563, mmp1564, mmp1565, mp1566, mmp1567, mmp1382, mmp1383, mmp1384, mmp1385, mmp0817, mmp0818, mmp0819, mmp0820, mmp0058, mmp1555, mmp1559, mmp1558, mmp0317, mmp1191, mmp0372, mmp1609, mmp0411, mmp1689, mmp0161, mmp0127